One subsystem of filtered-Reactions.tbl (DriesClose/Validation-PaRMMoSaHN), a genome-scale metabolic model of an organism or community that the file does not name: 5 reactions and 1 gene.

reaction | equation | compartment | EC | gene rule | PMID
S-Adenosyl-L-methionine:unsaturated-phospholipid methyltransferase (cyclizing) | S-Adenosyl-L-methionine + Phospholipid olefinic fatty acid => H+ + S-Adenosyl-homocysteine + Phospholipid cyclopropane fatty acid | cytosol | 2.1.1.79 | MAHDIM_11035 | -
cyclopropane fatty acid synthase (Phosphatidylethanolamine, n-C16:0) | 2 S-Adenosyl-L-methionine + phosphatidylethanolamine dihexadec-9enoyl => 3 H+ + 2 S-Adenosyl-homocysteine + cyclopropane phosphatidylethanolamine dihexadec-9,10-cyclo-anoyl | cytosol | 2.1.1.79 | MAHDIM_11035 | -
cyclopropane fatty acid synthase (Phosphatidylglycerol, n-C16:0) | 2 S-Adenosyl-L-methionine + Phosphatidylglycerol dihexadec-9-enoyl => 2 H+ + 2 S-Adenosyl-homocysteine + cyclopropane phosphatidylglycerol dihexadec-9,10-cyclo-anoyl | cytosol | 2.1.1.79 | MAHDIM_11035 | -
cyclopropane fatty acid synthase (Phosphatidylethanolamine, n-C18:0) | 2 S-Adenosyl-L-methionine + phosphatidylethanolamine dioctadec-11-enoyl => 3 H+ + 2 S-Adenosyl-homocysteine + cyclopropane phosphatidylethanolamine dioctadec-11,12-cyclo-anoyl | cytosol | 2.1.1.79 | MAHDIM_11035 | -
cyclopropane fatty acid synthase (Phosphatidylglycerol, n-C18:0) | 2 S-Adenosyl-L-methionine + Phosphatidylglycerol dioctadec-11-enoyl => 2 H+ + 2 S-Adenosyl-homocysteine + cyclopropane phosphatidylglycerol dioctadec-11,12-cyclo-anoyl | cytosol | 2.1.1.79 | MAHDIM_11035 | -

Subsystem: sterculate biosynthesis